One subsystem of Lactobacillus plantarum strain 2003wt genome assembly (Tjmoutinho/Lactobacillus), a genome-scale metabolic model of Lactiplantibacillus plantarum: 4 reactions and 4 genes.
The model file names no subsystems; reactions are grouped by the subsystem or pathway that their identifiers have in BiGG, VMH, KEGG or MetaCyc, so a group may be only a fragment of its pathway.

- Sedoheptulose 1,7-bisphosphate ⇌ Glycerone-phosphate + D-Erythrose4-phosphate in the cytosol. Sedoheptulose 1,7-bisphosphate D-glyceraldehyde-3-phosphate-lyase (EC 4.1.2.-, 4.1.2.13), encoded by 1590_._550_._peg_._2155.
- D-fructose-6-phosphate + Glyceraldehyde3-phosphate ⇌ D-Xylulose5-phosphate + D-Erythrose4-phosphate in the cytosol. D-Fructose 6-phosphate:D-glyceraldehyde-3-phosphate glycolaldehyde transferase (EC 2.2.1.1), encoded by 1590_._550_._peg_._467.
- H2O + Sedoheptulose 1,7-bisphosphate → Phosphate + Sedoheptulose7-phosphate in the cytosol. Sedoheptulose 1,7-bisphosphate 1-phosphohydrolase (EC 3.1.3.11, 3.1.3.37), encoded by 1590_._550_._peg_._2736.
- Phosphate + D-fructose-6-phosphate → H2O + Acetylphosphate + D-Erythrose4-phosphate in the cytosol. D-fructose-6-phosphate D-erythrose-4-phosphate-lyase (adding phosphate; acetyl-phosphate-forming) (EC 4.1.2.22), encoded by 1590_._550_._peg_._2513.

Subsystem: Carbon fixation in photosynthetic organisms